CoA synthesis in Agathobacter rectalis ATCC 33656
Subsystem of Eubacterium rectale ATCC 33656 (vivarium-collective/Rebekahs_Rotation_Project), a genome-scale metabolic model of Agathobacter rectalis ATCC 33656. It holds 10 reactions and 7 genes.

reaction | equation | compartment | EC | gene rule | PMID
ACPS1: acyl-carrier protein synthase | apoprotein + CoA → acyl carrier protein + H+ + adenosine 3,5-bismonophosphate(4-) | cytoplasm | 2.7.8.7 | - | -
MOHMT: 3-methyl-2-oxobutanoate hydroxymethyltransferase | 3-methyl-2-oxobutanoate + H2O + 5,10-Methylenetetrahydrofolate → 2-Dehydropantoate + 5,6,7,8-Tetrahydrofolate | cytoplasm | 2.1.2.11 | 515619.16.peg.2279 | -
DPRr: 2 dehydropantoate 2 reductase | 2-Dehydropantoate + H+ + NADPH ⇌ NADP+ + (R)-Pantoate | cytoplasm | 1.1.1.169 | 515619.16.peg.1826 | -
PANTS: pantothenate synthase | beta-alanine + ATP + (R)-Pantoate → AMP + H+ + (R)-Pantothenate + Diphosphate | cytoplasm | 6.3.2.1 | 515619.16.peg.2278 | -
PNTK: Pantothenate Kinase | ATP + (R)-Pantothenate → D-4-Phosphopantothenate + ADP + H+ | cytoplasm | 2.7.1.33 | 515619.16.peg.52 | -
PPNCL3: Phosphopantothenate-Cysteine Ligase | D-4-Phosphopantothenate + ATP + L-cysteine → N-((R)-4-Phosphopantothenoyl)-L-cysteine + AMP + H+ + Diphosphate | cytoplasm | 6.3.2.-, 6.3.2.5 | 515619.16.peg.756 | -
PPCDC: Phosphopantothenoylcysteine Decarboxylase | N-((R)-4-Phosphopantothenoyl)-L-cysteine + H+ → CO2 + Pantetheine 4-phosphate | cytoplasm | 4.1.1.36 | 515619.16.peg.756 and 515619.16.peg.756 | -
PTPAT: Phosphopantetheine Adenylyltransferase (Ec 2.7.7.3) | ATP + H+ + Pantetheine 4-phosphate → Dephospho-CoA + Diphosphate | cytoplasm | - | 515619.16.peg.1514 | -
DPCOAK: Dephospho Coenzyme A Kinase | ATP + Dephospho-CoA → ADP + CoA + H+ | cytoplasm | 2.7.1.24 | 515619.16.peg.1408 | -
r0671: (R)-4-Phosphopantothenate:L-Cysteine Ligase Ec:6.3.2.5 | D-4-Phosphopantothenate + CTP + L-cysteine → N-((R)-4-Phosphopantothenoyl)-L-cysteine + CMP + H+ + Diphosphate | cytoplasm | 6.3.2.5 | 515619.16.peg.756 | -

Genes: 515619.16.peg.1408, 515619.16.peg.1826, 515619.16.peg.2279, 515619.16.peg.2278, 515619.16.peg.52, 515619.16.peg.756, 515619.16.peg.1514